Lipoic acid metabolism - Pseudarthrobacter sp. NIBRBAC000502770
KEGG pathway psnb00785
Organism: Pseudarthrobacter sp. NIBRBAC000502770 (Prokaryotes > Bacteria > Actinomycetota > Pseudarthrobacter)
The steps and any description are KEGG's general ones. This genome's genes are matched to them by orthology.
Only part of this genome's gene assignments is listed here.
Class: Metabolism > Metabolism of cofactors and vitamins

Lipoic acid biosynthesis, plants and bacteria, octanoyl-ACP => dihydrolipoyl-E2/H (module M00881, complete in this genome)
(1) Octanoyl-[acp] => [Lipoyl-carrier protein E2]-N6-octanoyl-L-lysine. Octanoyl-[acp] + Lipoyl-carrier protein E2 <=> [Lipoyl-carrier protein E2]-N6-octanoyl-L-lysine + Acyl-carrier protein (R12427, EC 2.3.1.181). Catalysed by lipoyl(octanoyl) transferase: lipB (NIBR502770_05375).
(2) [Lipoyl-carrier protein E2]-N6-octanoyl-L-lysine => Enzyme N6-(dihydrolipoyl)lysine. Reaction R12423.
(3) From the substrate of step 1: Octanoyl-[acp] => [Glycine cleavage system H]-N6-octanoyl-L-lysine. Octanoyl-[acp] + Glycine cleavage system H <=> [Glycine cleavage system H]-N6-octanoyl-L-lysine + Acyl-carrier protein (R12428, EC 2.3.1.181). Catalysed by lipoyl(octanoyl) transferase: lipB.
(4) [Glycine cleavage system H]-N6-octanoyl-L-lysine => Dihydrolipoylprotein. Reaction R12424.

Further reactions
* Pyruvate + Thiamin diphosphate => 2-(alpha-Hydroxyethyl)thiamine diphosphate. Pyruvate + Thiamin diphosphate <=> 2-(alpha-Hydroxyethyl)thiamine diphosphate + CO2 (R00014, EC 1.2.4.1). Catalysed by pyruvate dehydrogenase E1 component subunit alpha: pdhA (NIBR502770_14065).
* 2-(alpha-Hydroxyethyl)thiamine diphosphate + Enzyme N6-(lipoyl)lysine <=> [Dihydrolipoyllysine-residue acetyltransferase] S-acetyldihydrolipoyllysine + Thiamin diphosphate (R03270, EC 1.2.4.1). Catalysed by pyruvate dehydrogenase E1 component subunit alpha: pdhA.
* [Dihydrolipoyllysine-residue acetyltransferase] S-acetyldihydrolipoyllysine => Acetyl-CoA + Enzyme N6-(dihydrolipoyl)lysine. Acetyl-CoA + Enzyme N6-(dihydrolipoyl)lysine <=> CoA + [Dihydrolipoyllysine-residue acetyltransferase] S-acetyldihydrolipoyllysine (R02569, EC 2.3.1.12). Catalysed by pyruvate dehydrogenase E2 component (dihydrolipoyllysine-residue acetyltransferase): NIBR502770_14055.
* Enzyme N6-(dihydrolipoyl)lysine <=> Enzyme N6-(lipoyl)lysine. Enzyme N6-(dihydrolipoyl)lysine + NAD+ <=> Enzyme N6-(lipoyl)lysine + NADH + H+ (R07618, EC 1.8.1.4). Catalysed by dihydrolipoyl dehydrogenase: lpdA (NIBR502770_05410).
* Dihydrolipoylprotein <=> Lipoylprotein. Dihydrolipoylprotein + NAD+ <=> Lipoylprotein + NADH + H+ (R03815, EC 1.8.1.4). Catalysed by dihydrolipoyl dehydrogenase: lpdA.
* Links Enzyme N6-(dihydrolipoyl)lysine + 2-Methylpropanoyl-CoA and [Dihydrolipoyllysine-residue (2-methylpropanoyl)transferase] S-(2-methylpropanoyl)dihydrolipoyllysine. 2-Methylpropanoyl-CoA + Enzyme N6-(dihydrolipoyl)lysine <=> CoA + [Dihydrolipoyllysine-residue (2-methylpropanoyl)transferase] S-(2-methylpropanoyl)dihydrolipoyllysine (R02662, EC 2.3.1.168). Catalysed by 2-oxoisovalerate dehydrogenase E2 component (dihydrolipoyl transacylase): NIBR502770_13425, NIBR502770_17270.
* Links Enzyme N6-(dihydrolipoyl)lysine + (S)-2-Methylbutanoyl-CoA and [Dihydrolipoyllysine-residue (2-methylpropanoyl)transferase] S-(2-methylbutanoyl)dihydrolipoyllysine. (S)-2-Methylbutanoyl-CoA + Enzyme N6-(dihydrolipoyl)lysine <=> CoA + [Dihydrolipoyllysine-residue (2-methylpropanoyl)transferase] S-(2-methylbutanoyl)dihydrolipoyllysine (R03174, EC 2.3.1.168). Catalysed by 2-oxoisovalerate dehydrogenase E2 component (dihydrolipoyl transacylase): NIBR502770_13425, NIBR502770_17270.
* Links Enzyme N6-(dihydrolipoyl)lysine + 3-Methylbutanoyl-CoA and [Dihydrolipoyllysine-residue (2-methylpropanoyl)transferase] S-(3-methylbutanoyl)dihydrolipoyllysine. 3-Methylbutanoyl-CoA + Enzyme N6-(dihydrolipoyl)lysine <=> CoA + [Dihydrolipoyllysine-residue (2-methylpropanoyl)transferase] S-(3-methylbutanoyl)dihydrolipoyllysine (R04097, EC 2.3.1.168). Catalysed by 2-oxoisovalerate dehydrogenase E2 component (dihydrolipoyl transacylase): NIBR502770_13425, NIBR502770_17270.
* Links Thiamin diphosphate + 3-Methyl-2-oxobutanoic acid and 2-Methyl-1-hydroxypropyl-ThPP. 3-Methyl-2-oxobutanoic acid + Thiamin diphosphate <=> 2-Methyl-1-hydroxypropyl-ThPP + CO2 (R07599, EC 1.2.4.4). Catalysed by 2-oxoisovalerate dehydrogenase E1 component subunit beta: NIBR502770_04340.
* Links 2-Methyl-1-hydroxypropyl-ThPP + Enzyme N6-(lipoyl)lysine and Thiamin diphosphate + [Dihydrolipoyllysine-residue (2-methylpropanoyl)transferase] S-(2-methylpropanoyl)dihydrolipoyllysine. 2-Methyl-1-hydroxypropyl-ThPP + Enzyme N6-(lipoyl)lysine <=> [Dihydrolipoyllysine-residue (2-methylpropanoyl)transferase] S-(2-methylpropanoyl)dihydrolipoyllysine + Thiamin diphosphate (R07600, EC 1.2.4.4). Catalysed by 2-oxoisovalerate dehydrogenase E1 component subunit beta: NIBR502770_04340.
* Links Thiamin diphosphate + 4-Methyl-2-oxopentanoate and 3-Methyl-1-hydroxybutyl-ThPP. 4-Methyl-2-oxopentanoate + Thiamin diphosphate <=> 3-Methyl-1-hydroxybutyl-ThPP + CO2 (R07601, EC 1.2.4.4). Catalysed by 2-oxoisovalerate dehydrogenase E1 component subunit beta: NIBR502770_04340.
* Links 3-Methyl-1-hydroxybutyl-ThPP + Enzyme N6-(lipoyl)lysine and Thiamin diphosphate + [Dihydrolipoyllysine-residue (2-methylpropanoyl)transferase] S-(3-methylbutanoyl)dihydrolipoyllysine. 3-Methyl-1-hydroxybutyl-ThPP + Enzyme N6-(lipoyl)lysine <=> [Dihydrolipoyllysine-residue (2-methylpropanoyl)transferase] S-(3-methylbutanoyl)dihydrolipoyllysine + Thiamin diphosphate (R07602, EC 1.2.4.4). Catalysed by 2-oxoisovalerate dehydrogenase E1 component subunit beta: NIBR502770_04340.
* Links Thiamin diphosphate + (S)-3-Methyl-2-oxopentanoic acid and 2-Methyl-1-hydroxybutyl-ThPP. (S)-3-Methyl-2-oxopentanoic acid + Thiamin diphosphate <=> 2-Methyl-1-hydroxybutyl-ThPP + CO2 (R07603, EC 1.2.4.4). Catalysed by 2-oxoisovalerate dehydrogenase E1 component subunit beta: NIBR502770_04340.
* Links 2-Methyl-1-hydroxybutyl-ThPP + Enzyme N6-(lipoyl)lysine and Thiamin diphosphate + [Dihydrolipoyllysine-residue (2-methylpropanoyl)transferase] S-(2-methylbutanoyl)dihydrolipoyllysine. 2-Methyl-1-hydroxybutyl-ThPP + Enzyme N6-(lipoyl)lysine <=> [Dihydrolipoyllysine-residue (2-methylpropanoyl)transferase] S-(2-methylbutanoyl)dihydrolipoyllysine + Thiamin diphosphate (R07604, EC 1.2.4.4). Catalysed by 2-oxoisovalerate dehydrogenase E1 component subunit beta: NIBR502770_04340.
* (R)-Lipoate => Lipoyl-AMP. ATP + (R)-Lipoate <=> Diphosphate + Lipoyl-AMP (R07770, EC 6.3.1.20). Catalysed by lipoate---protein ligase: NIBR502770_07700.
* Octanoic acid => [Lipoyl-carrier protein E2]-N6-octanoyl-L-lysine. ATP + Octanoic acid + Lipoyl-carrier protein E2 <=> [Lipoyl-carrier protein E2]-N6-octanoyl-L-lysine + AMP + Diphosphate (R12429, EC 6.3.1.20). Catalysed by lipoate---protein ligase: NIBR502770_07700.
* (R)-Lipoate => Lipoylprotein. ATP + (R)-Lipoate + Glycine cleavage system H <=> Lipoylprotein + AMP + Diphosphate (R12433, EC 6.3.1.20). Catalysed by lipoate---protein ligase: NIBR502770_07700.
* Dihydrolipoate => Dihydrolipoyl-AMP. ATP + Dihydrolipoate <=> Dihydrolipoyl-AMP + Diphosphate (R12434). Catalysed by lipoate---protein ligase: NIBR502770_07700.
* (R)-Lipoate => Enzyme N6-(lipoyl)lysine. ATP + (R)-Lipoate + Lipoyl-carrier protein E2 <=> Enzyme N6-(lipoyl)lysine + AMP + Diphosphate (R12449, EC 6.3.1.20). Catalysed by lipoate---protein ligase: NIBR502770_07700.

Modules complete in this genome
* Lipoic acid biosynthesis, plants and bacteria, octanoyl-ACP => dihydrolipoyl-E2/H (M00881)
